AGORA2 Enterococcus faecium U0317: Glycerophospholipid metabolism (part 2 of 2)
Organism: Enterococcus faecium U0317
137 reactions and 69 genes.

reaction | equation | compartment | EC | gene rule | PMID
PGPPAI17: anteisoheptadecanoyl-Phosphatidylglycerophosphate phosphohydrolase | Water + Phosphatidylglycerophosphate (14-methyl-hexadecanoyl, anteiso-C17) => Phosphatidylglycerol (14-methyl-hexadecanoyl, anteiso-C17) + hydrogenphosphate | cytosol | 3.1.3.27 | E6A31_RS10080 [WP_002287163.1] | -
PSSAAI17: anteisoheptadecanoyl-CDPdiacylglycerol-serine O-phosphatidyltransferase | CDP-1,2-dianteisoheptadecanoylglycerol (14-methyl-hexadecanoyl, anteiso-C17) + L-serine => CMP + proton + Phosphatidylserine (14-methyl-hexadecanoyl, anteiso-C17) | cytosol | 2.7.8.8 | - | -
PSDAI17: anteisoheptadecanoyl-phosphatidylserine decarboxylase | proton + Phosphatidylserine (14-methyl-hexadecanoyl, anteiso-C17) => Carbon dioxide + Phosphatidylethanolamine (14-methyl-hexadecanoyl, anteiso-C17) | cytosol | 4.1.1.65 | - | -
PAAI17P: anteisoheptadecanoyl-phosphatidic acid phosphatase | Water + 1,2-dianteisoheptadecanoyl-sn-glycerol 3-phosphate (14-methyl-hexadecanoyl, anteiso-C17) => 1,2-Dianteisoheptadecanoyl-sn-glycerol + hydrogenphosphate | cytosol | 3.1.3.4 | - | -
AIHDUDPMG: anteisoheptadecanoyl-UDP-glucosyltransferase (monoglucosyl) | 1,2-Dianteisoheptadecanoyl-sn-glycerol + UDPglucose <=> proton + Monoglucosyl-1,2 dianteisoheptadecanoylglycerol + UDP | cytosol | - | - | -
AIHDUPDG: anteisoheptadecanoyl-UDP-glucosyltransferase (diglucosyl) | Monoglucosyl-1,2 dianteisoheptadecanoylglycerol + UDPglucose <=> Diglucosyl-1,2 dianteisoheptadecanoylglycerol + proton + UDP | cytosol | - | - | -
IAHDGK: anteisoheptadecanoyl-Diacylglycerol kinase | 1,2-Dianteisoheptadecanoyl-sn-glycerol + ATP => ADP + proton + 1,2-dianteisoheptadecanoyl-sn-glycerol 3-phosphate (14-methyl-hexadecanoyl, anteiso-C17) | cytosol | 2.7.1.107 | E6A31_RS02605 [WP_002288550.1] or EFMU0317_RS13900 or E6A31_RS07250 [WP_002288343.1] or E6A31_RS11590 [WP_002303130.1] or E6A31_RS04595 [WP_002295336.1] or E6A31_RS07520 [WP_002288471.1] | -
G3PATI14: isotetradecanoyl-glycerol-3-phosphate O-acyltransferase | Glycerol 3-phosphate + proton + fa1coa,Iso-C14:0 CoA Isotetradecanoyl-CoA => 1-isotetradecanoyl-sn-glycerol 3-phosphate (12-methyl-tridecanoyl, iso-C14) + Coenzyme A | cytosol | 2.3.1.15 | plsY [WP_002296995.1] or (EFMU0317_RS10485 and EFMU0317_RS11435) | -
ACOAAGPATI14: isotetradecanoyl-1-acylglycerol-3-phosphate O-acyltransferase | 1-isotetradecanoyl-sn-glycerol 3-phosphate (12-methyl-tridecanoyl, iso-C14) + fa1coa,Iso-C14:0 CoA Isotetradecanoyl-CoA => Coenzyme A + proton + 1,2-diisotetradecanoyl-sn-glycerol 3-phosphate (12-methyl-tridecanoyl, iso-C14) | cytosol | 2.3.1.51 | EFMU0317_RS05995 or E6A31_RS11725 [WP_002288956.1] | -
DASYNI14: isotetradecanoyl-phosphatidate cytidylyltransferase | CTP + proton + 1,2-diisotetradecanoyl-sn-glycerol 3-phosphate (12-methyl-tridecanoyl, iso-C14) => CDP-1,2-diisotetradecanoylglycerol (12-methyl-tridecanoyl, iso-C14) + Diphosphate | cytosol | 2.7.7.41 | E6A31_RS07860 [WP_002294135.1] or EFMU0317_RS04875 | -
PGSAI14: isotetradecanoyl-CDPdiacylglycerolsn-glycerol-3-phosphate 3-phosphatidyltransferase | CDP-1,2-diisotetradecanoylglycerol (12-methyl-tridecanoyl, iso-C14) + Glycerol 3-phosphate => CMP + proton + Phosphatidylglycerophosphate (12-methyltridecanoyl, iso-C14) | cytosol | 2.7.8.5 | EFMU0317_RS16790 or EFMU0317_RS17040 or pgsA [WP_002296025.1] | -
PGPPI14: isotetradecanoyl-Phosphatidylglycerophosphate phosphohydrolase | Water + Phosphatidylglycerophosphate (12-methyltridecanoyl, iso-C14) => Phosphatidylglycerol (12-methyltridecanoyl, iso-C14) + hydrogenphosphate | cytosol | 3.1.3.27 | E6A31_RS10080 [WP_002287163.1] | -
G3PATI15: isopentadecanoyl-glycerol-3-phosphate O-acyltransferase | Glycerol 3-phosphate + proton + fa3coa,Iso-C15:0 CoA Isopentadecanoyl-CoA => 1-isopentadecanoyl-sn-glycerol 3-phosphate (13-methyl-tetradecanoyl, iso-C15) + Coenzyme A | cytosol | 2.3.1.15 | plsY [WP_002296995.1] or (EFMU0317_RS10485 and EFMU0317_RS11435) | -
ACOAAGPATI15: isopentadecanoyl-1-acylglycerol-3-phosphate O-acyltransferase | 1-isopentadecanoyl-sn-glycerol 3-phosphate (13-methyl-tetradecanoyl, iso-C15) + fa3coa,Iso-C15:0 CoA Isopentadecanoyl-CoA => Coenzyme A + proton + 1,2-diisopentadecanoyl-sn-glycerol 3-phosphate (13-methyl-tetradecanoyl, iso-C15) | cytosol | 2.3.1.51 | E6A31_RS11725 [WP_002288956.1] or EFMU0317_RS05995 | -
DASYNI15: isopentadecanoyl-phosphatidate cytidylyltransferase | CTP + proton + 1,2-diisopentadecanoyl-sn-glycerol 3-phosphate (13-methyl-tetradecanoyl, iso-C15) => CDP-1,2-diisopentadecanoylglycerol (13-methyl-tetradecanoyl, iso-C15) + Diphosphate | cytosol | 2.7.7.41 | E6A31_RS07860 [WP_002294135.1] or EFMU0317_RS04875 | -
PGSAI15: isopentadecanoyl-CDPdiacylglycerolsn-glycerol-3-phosphate 3-phosphatidyltransferase | CDP-1,2-diisopentadecanoylglycerol (13-methyl-tetradecanoyl, iso-C15) + Glycerol 3-phosphate => CMP + proton + Phosphatidylglycerophosphate (13-methyltetradecanoyl, iso-C15) | cytosol | 2.7.8.5 | EFMU0317_RS16790 or EFMU0317_RS17040 or pgsA [WP_002296025.1] | -
PGPPI15: isopentadecanoyl-Phosphatidylglycerophosphate phosphohydrolase | Water + Phosphatidylglycerophosphate (13-methyltetradecanoyl, iso-C15) => Phosphatidylglycerol (13-methyltetradecanoyl, iso-C15) + hydrogenphosphate | cytosol | 3.1.3.27 | E6A31_RS10080 [WP_002287163.1] | -
G3PATI16: isohexadecanoyl-glycerol-3-phosphate O-acyltransferase | Glycerol 3-phosphate + proton + fa6coa,Iso-C16:0 CoA Isohexadecanoyl-CoA => 1-isohexadecanoyl-sn-glycerol 3-phosphate (14-methyl-pentadecanoyl, iso-C16) + Coenzyme A | cytosol | 2.3.1.15 | plsY [WP_002296995.1] or (EFMU0317_RS11435 and EFMU0317_RS10485) | -
ACOAAGPATI16: isohexadecanoyl-1-acylglycerol-3-phosphate O-acyltransferase | 1-isohexadecanoyl-sn-glycerol 3-phosphate (14-methyl-pentadecanoyl, iso-C16) + fa6coa,Iso-C16:0 CoA Isohexadecanoyl-CoA => Coenzyme A + proton + 1,2-diisohexadecanoyl-sn-glycerol 3-phosphate (14-methyl-pentadecanoyl, iso-C16) | cytosol | 2.3.1.51 | EFMU0317_RS05995 or E6A31_RS11725 [WP_002288956.1] | -
DASYNI16: isohexadecanoyl-phosphatidate cytidylyltransferase | CTP + proton + 1,2-diisohexadecanoyl-sn-glycerol 3-phosphate (14-methyl-pentadecanoyl, iso-C16) => CDP-1,2-diisohexadecanoylglycerol (14-methyl-pentadecanoyl, iso-C16) + Diphosphate | cytosol | 2.7.7.41 | EFMU0317_RS04875 or E6A31_RS07860 [WP_002294135.1] | -
PGSAI16: isohexadecanoyl-CDPdiacylglycerolsn-glycerol-3-phosphate 3-phosphatidyltransferase | CDP-1,2-diisohexadecanoylglycerol (14-methyl-pentadecanoyl, iso-C16) + Glycerol 3-phosphate => CMP + proton + Phosphatidylglycerophosphate (14-methylpentadecanoyl, iso-C16) | cytosol | 2.7.8.5 | EFMU0317_RS17040 or pgsA [WP_002296025.1] or EFMU0317_RS16790 | -
PGPPI16: isohexadecanoyl-Phosphatidylglycerophosphate phosphohydrolase | Water + Phosphatidylglycerophosphate (14-methylpentadecanoyl, iso-C16) => Phosphatidylglycerol (14-methylpentadecanoyl, iso-C16) + hydrogenphosphate | cytosol | 3.1.3.27 | E6A31_RS10080 [WP_002287163.1] | -
G3PATI17: isoheptadecanoyl-glycerol-3-phosphate O-acyltransferase | Glycerol 3-phosphate + fa11coa, Iso-C17:0 CoA Isoheptadecanoyl-CoA => 1-isoheptadecanoyl-sn-glycerol 3-phosphate (15-methyl-hexadecanoyl, iso-C17) + Coenzyme A | cytosol | 2.3.1.15 | plsY [WP_002296995.1] or (EFMU0317_RS10485 and EFMU0317_RS11435) | -
ACOAAGPATI17: isoheptadecanoyl-1-acylglycerol-3-phosphate O-acyltransferase | 1-isoheptadecanoyl-sn-glycerol 3-phosphate (15-methyl-hexadecanoyl, iso-C17) + fa11coa, Iso-C17:0 CoA Isoheptadecanoyl-CoA => Coenzyme A + 1,2-diisoheptadecanoyl-sn-glycerol 3-phosphate (15-methyl-hexadecanoyl, iso-C17) | cytosol | 2.3.1.51 | E6A31_RS11725 [WP_002288956.1] or EFMU0317_RS05995 | -
DASYNI17: isoheptadecanoyl-phosphatidate cytidylyltransferase | CTP + proton + 1,2-diisoheptadecanoyl-sn-glycerol 3-phosphate (15-methyl-hexadecanoyl, iso-C17) => CDP-1,2-diisoheptadecanoylglycerol (15-methyl-hexadecanoyl, iso-C17) + Diphosphate | cytosol | 2.7.7.41 | EFMU0317_RS04875 or E6A31_RS07860 [WP_002294135.1] | -
PGSAI17: isoheptadecanoyl-CDPdiacylglycerolsn-glycerol-3-phosphate 3-phosphatidyltransferase | CDP-1,2-diisoheptadecanoylglycerol (15-methyl-hexadecanoyl, iso-C17) + Glycerol 3-phosphate => CMP + proton + Phosphatidylglycerophosphate (15-methyl-hexadecanoyl, iso-C17) | cytosol | 2.7.8.5 | EFMU0317_RS16790 or EFMU0317_RS17040 or pgsA [WP_002296025.1] | -
PGPPI17: isoheptadecanoyl-Phosphatidylglycerophosphate phosphohydrolase | Water + Phosphatidylglycerophosphate (15-methyl-hexadecanoyl, iso-C17) => Phosphatidylglycerol (15-methyl-hexadecanoyl, iso-C17) + hydrogenphosphate | cytosol | 3.1.3.27 | E6A31_RS10080 [WP_002287163.1] | -
PSSAI17: isoheptadecanoyl-CDPdiacylglycerol-serine O-phosphatidyltransferase | CDP-1,2-diisoheptadecanoylglycerol (15-methyl-hexadecanoyl, iso-C17) + L-serine => CMP + proton + Phosphatidylserine (15-methyl-hexadecanoyl, iso-C17) | cytosol | 2.7.8.8 | - | -
PSDI17: isoheptadecanoyl-phosphatidylserine decarboxylase | proton + Phosphatidylserine (15-methyl-hexadecanoyl, iso-C17) => Carbon dioxide + Phosphatidylethanolamine (15-methyl-hexadecanoyl, iso-C17) | cytosol | 4.1.1.65 | - | -
PAI17P: isoheptadecanoyl-phosphatidic acid phosphatase | Water + 1,2-diisoheptadecanoyl-sn-glycerol 3-phosphate (15-methyl-hexadecanoyl, iso-C17) => 1,2-Diisoheptadecanoyl-sn-glycerol + hydrogenphosphate | cytosol | 3.1.3.4 | - | -
IHDGK: isoheptadecanoyl-Diacylglycerol kinase | 1,2-Diisoheptadecanoyl-sn-glycerol + ATP => ADP + proton + 1,2-diisoheptadecanoyl-sn-glycerol 3-phosphate (15-methyl-hexadecanoyl, iso-C17) | cytosol | 2.7.1.107 | E6A31_RS11590 [WP_002303130.1] or E6A31_RS07520 [WP_002288471.1] or E6A31_RS04595 [WP_002295336.1] or E6A31_RS02605 [WP_002288550.1] or E6A31_RS07250 [WP_002288343.1] or EFMU0317_RS13900 | -
G3PCT: glycerol-3-phosphate cytidylyltransferase | CTP + Glycerol 3-phosphate + proton => CDPglycerol + Diphosphate | cytosol | 2.7.7.39 | WP_002303441.1 or EFMU0317_RS13985 or EFMU0317_RS13960 | -
G3PD1: Glycerol-3-Phosphate Dehydrogenase (NAD) | Glycerol 3-phosphate + Nicotinamide adenine dinucleotide <=> Dihydroxyacetone phosphate + proton + Nicotinamide adenine dinucleotide - reduced | cytosol | 1.1.1.94 | (EFMU0317_RS13955 or EFMU0317_RS07350 or EFMU0317_RS0103735 or EFMU0317_RS08205) or (EFMU0317_RS0103735 or EFMU0317_RS08205 or EFMU0317_RS13955 or EFMU0317_RS07350) | -
ALKP: Alkaline Phosphatase | Dihydroxyacetone phosphate + Water => glycerone + hydrogenphosphate | cytosol | 3.1.3.1 | WP_002302596.1 | -
G3PD2: glycerol-3-phosphate dehydrogenase (NADP) | Glycerol 3-phosphate + Nicotinamide adenine dinucleotide phosphate => Dihydroxyacetone phosphate + proton + Nicotinamide adenine dinucleotide phosphate - reduced | cytosol | 1.1.1.94 | (EFMU0317_RS08205 or EFMU0317_RS0103735 or EFMU0317_RS07350 or EFMU0317_RS13955) or (EFMU0317_RS13955 or EFMU0317_RS07350 or EFMU0317_RS0103735 or EFMU0317_RS08205) | -
G3PD5: glycerol-3-phosphate dehydrogenase (ubiquinone-8) | Glycerol 3-phosphate + Ubiquinone-8 => Dihydroxyacetone phosphate + Ubiquinol-8 | cytosol | 1.1.99.5 | WP_002305572.1 or E6A31_RS10220 [WP_002287121.1] | -
G3PD8: glycerol 3 phosphate dehydrogenase FAD | Flavin adenine dinucleotide oxidized + Glycerol 3-phosphate => Dihydroxyacetone phosphate + Flavin adenine dinucleotide reduced | cytosol | 1.1.5.3 | WP_002305572.1 or E6A31_RS10220 [WP_002287121.1] | -
G3PO: glycerol 3 phosphate oxidase | Glycerol 3-phosphate + O2 => Dihydroxyacetone phosphate + Hydrogen peroxide | cytosol | 1.1.3.21 | EFMU0317_RS17055 or WP_002294666.1 | -
GPDGPH: Glycerophosphodiester glycerophosphohydrolase | Glycerophosphodiester + Water <=> Glycerol 3-phosphate + proton + alcohol | cytosol | - | WP_002363002.1 or E6A31_RS09585 [WP_002289404.1] | -
ALAAH: N-Acyl-L-amino-acid amidohydrolase | N-Acyl-L-amino acid + Water <=> R total + proton + L-2-Amino acid | cytosol | - | E6A31_RS09145 [WP_002303488.1] | -
APAT: apolipoprotein N acyl transferase | Acetyl-CoA + Water + 2,3,4,5-Tetrahydrodipicolinate <=> N Acetyl L 2 amino 6 oxopimelate + Coenzyme A | cytosol | 2.3.1.- | 547468.4.1725.peg | -
CTPF6PT: CTP:D-fructose-6-phosphate 1-phosphotransferase | CTP + D-Fructose 6-phosphate <=> CDP + D-Fructose 1,6-bisphosphate + proton | cytosol | - | EFMU0317_RS05615 or EFMU0317_RS09725 or E6A31_RS02690 [WP_002293834.1] or EFMU0317_RS15315 | -
DAGK120: diacylglycerol kinase (n-C12:0) | 1,2-Diacyl-sn-glycerol (didodecanoyl, n-C12:0) + ATP => ADP + proton + 1,2-didodecanoyl-sn-glycerol 3-phosphate | cytosol | 2.7.1.107 | E6A31_RS02605 [WP_002288550.1] or EFMU0317_RS13900 or E6A31_RS07250 [WP_002288343.1] or E6A31_RS11590 [WP_002303130.1] or E6A31_RS04595 [WP_002295336.1] or E6A31_RS07520 [WP_002288471.1] | -
DAGK140: diacylglycerol kinase (n-C14:0) | 1,2-Diacyl-sn-glycerol (ditetradecanoyl, n-C14:0) + ATP => ADP + proton + 1,2-ditetradecanoyl-sn-glycerol 3-phosphate | cytosol | 2.7.1.107 | E6A31_RS02605 [WP_002288550.1] or EFMU0317_RS13900 or E6A31_RS07250 [WP_002288343.1] or E6A31_RS11590 [WP_002303130.1] or E6A31_RS07520 [WP_002288471.1] or E6A31_RS04595 [WP_002295336.1] | -
DAGK141: diacylglycerol kinase (n-C14:1) | 1,2-Diacyl-sn-glycerol (ditetradec-7-enoyl, n-C14:1) + ATP => ADP + proton + 1,2-ditetradec-7-enoyl-sn-glycerol 3-phosphate | cytosol | 2.7.1.107 | E6A31_RS11590 [WP_002303130.1] or E6A31_RS04595 [WP_002295336.1] or E6A31_RS07520 [WP_002288471.1] or E6A31_RS02605 [WP_002288550.1] or E6A31_RS07250 [WP_002288343.1] or EFMU0317_RS13900 | -
DAGK160: diacylglycerol kinase (n-C16:0) | 1,2-Diacyl-sn-glycerol (dihexadecanoyl, n-C16:0) + ATP => ADP + proton + 1,2-dihexadecanoyl-sn-glycerol 3-phosphate | cytosol | 2.7.1.107 | EFMU0317_RS13900 or E6A31_RS07250 [WP_002288343.1] or E6A31_RS02605 [WP_002288550.1] or E6A31_RS07520 [WP_002288471.1] or E6A31_RS04595 [WP_002295336.1] or E6A31_RS11590 [WP_002303130.1] | -
DAGK161: diacylglycerol kinase (n-C16:1) | 1,2-Diacyl-sn-glycerol (dihexadec-9-enoyl, n-C16:1) + ATP => ADP + proton + 1,2-dihexadec-9-enoyl-sn-glycerol 3-phosphate | cytosol | 2.7.1.107 | EFMU0317_RS13900 or E6A31_RS07250 [WP_002288343.1] or E6A31_RS02605 [WP_002288550.1] or E6A31_RS04595 [WP_002295336.1] or E6A31_RS07520 [WP_002288471.1] or E6A31_RS11590 [WP_002303130.1] | -
DAGK180: diacylglycerol kinase (n-C18:0) | 1,2-Diacyl-sn-glycerol (dioctadecanoyl, n-C18:0) + ATP => ADP + proton + 1,2-dioctadecanoyl-sn-glycerol 3-phosphate | cytosol | 2.7.1.107 | E6A31_RS02605 [WP_002288550.1] or E6A31_RS07250 [WP_002288343.1] or EFMU0317_RS13900 or E6A31_RS11590 [WP_002303130.1] or E6A31_RS07520 [WP_002288471.1] or E6A31_RS04595 [WP_002295336.1] | -
DAGK181: diacylglycerol kinase (n-C18:1) | 1,2-Diacyl-sn-glycerol (dioctadec-11-enoyl, n-C18:1) + ATP => ADP + proton + 1,2-dioctadec-11-enoyl-sn-glycerol 3-phosphate | cytosol | 2.7.1.107 | E6A31_RS11590 [WP_002303130.1] or E6A31_RS07520 [WP_002288471.1] or E6A31_RS04595 [WP_002295336.1] or E6A31_RS02605 [WP_002288550.1] or EFMU0317_RS13900 or E6A31_RS07250 [WP_002288343.1] | -
EPCTX: Ethanolamine-Phosphate Cytidylyltransferase | (2-Aminoethyl)phosphonate + CTP + proton => CMP-2-aminoethylphosphonate + Diphosphate | cytosol | 2.7.7.14 | EFMU0317_RS07675 | -
GCPGPH: Glycerol 1,2-cyclic phosphate 2-glycerophosphohydrolase | Glycerol 1,2-cyclic phosphate + Water <=> DL-Glyceryl 1-phosphate | cytosol | - | WP_002363002.1 or E6A31_RS09585 [WP_002289404.1] | -
GPDDA1: Glycerophosphodiester Phosphodiesterase (Glycerophosphocholine) | sn-Glycero-3-phosphocholine + Water => Choline + Glycerol 3-phosphate + proton | cytosol | 3.1.4.2, 3.1.4.46 | (EFMU0317_RS04650 or EFMU0317_RS14925 or WP_002302599.1 or EFMU0317_RS04535) or (E6A31_RS09585 [WP_002289404.1] or WP_002363002.1) | -
CHOLDH: Choline dehydrogenase (NADP) | Choline + Nicotinamide adenine dinucleotide phosphate <=> betaine aldehyde + proton + Nicotinamide adenine dinucleotide phosphate - reduced | cytosol | - | WP_002303106.1 or EFMU0317_RS05505 or E6A31_RS07065 [WP_002321677.1] or E6A31_RS02965 [WP_002287048.1] or WP_002287572.1 or E6A31_RS13330 [WP_002288131.1] or EFMU0317_RS16650 | -
CHOLK: Choline Kinase | ATP + Choline => ADP + choline phosphate(1-) + proton | cytosol | 2.7.1.32 | mvk [WP_002288231.1] or EFMU0317_RS05610 | -
GPDDA2: Glycerophosphodiester phosphodiesterase (Glycerophosphoethanolamine) | sn-Glycero-3-phosphoethanolamine + Water => Ethanolamine + Glycerol 3-phosphate + proton | cytosol | 3.1.4.46 | (EFMU0317_RS04535 or WP_002302599.1 or EFMU0317_RS14925 or EFMU0317_RS04650) or (WP_002363002.1 or E6A31_RS09585 [WP_002289404.1]) | -
GPDDA4: Glycerophosphodiester phosphodiesterase (Glycerophosphoglycerol) | Glycerophosphoglycerol + Water => Glycerol 3-phosphate + Glycerol + proton | cytosol | 3.1.4.46 | WP_002302599.1 or EFMU0317_RS04535 or EFMU0317_RS14925 or EFMU0317_RS04650 | -
IAPDGK: anteisopentadecanoyl-Diacylglycerol kinase | 1,2-Dianteisopentadecanoyl-sn-glycerol + ATP => ADP + proton + 1,2-dianteisopentadecanoyl-sn-glycerol 3-phosphate (12-methyl-tetradecanoyl, anteiso-C15) | cytosol | 2.7.1.107 | E6A31_RS11590 [WP_002303130.1] or E6A31_RS07520 [WP_002288471.1] or E6A31_RS04595 [WP_002295336.1] or E6A31_RS02605 [WP_002288550.1] or EFMU0317_RS13900 or E6A31_RS07250 [WP_002288343.1] | -
IHXDGK: isohexadecanoyl-Diacylglycerol kinase | 1,2-Diisohexadecanoyl-sn-glycerol + ATP => ADP + proton + 1,2-diisohexadecanoyl-sn-glycerol 3-phosphate (14-methyl-pentadecanoyl, iso-C16) | cytosol | 2.7.1.107 | E6A31_RS07250 [WP_002288343.1] or EFMU0317_RS13900 or E6A31_RS02605 [WP_002288550.1] or E6A31_RS07520 [WP_002288471.1] or E6A31_RS04595 [WP_002295336.1] or E6A31_RS11590 [WP_002303130.1] | -
IPDGK: isopentadecanoyl-Diacylglycerol kinase | 1,2-Diisopentadecanoyl-sn-glycerol + ATP => ADP + proton + 1,2-diisopentadecanoyl-sn-glycerol 3-phosphate (13-methyl-tetradecanoyl, iso-C15) | cytosol | 2.7.1.107 | E6A31_RS07250 [WP_002288343.1] or EFMU0317_RS13900 or E6A31_RS02605 [WP_002288550.1] or E6A31_RS07520 [WP_002288471.1] or E6A31_RS04595 [WP_002295336.1] or E6A31_RS11590 [WP_002303130.1] | -
ITDGK: isotetradecanoyl-Diacylglycerol kinase | 1,2-Diisotetradecanoyl-sn-glycerol + ATP => ADP + proton + 1,2-diisotetradecanoyl-sn-glycerol 3-phosphate (12-methyl-tridecanoyl, iso-C14) | cytosol | 2.7.1.107 | E6A31_RS02605 [WP_002288550.1] or E6A31_RS07250 [WP_002288343.1] or EFMU0317_RS13900 or E6A31_RS11590 [WP_002303130.1] or E6A31_RS04595 [WP_002295336.1] or E6A31_RS07520 [WP_002288471.1] | -
LPCHOL23AM: Lysolecithin 2,3-acylmutase | 2-Acyl-Sn-Glycero-3-Phosphocholine <=> lysophosphatidylcholine | cytosol | - | glmM [WP_002287824.1] or WP_002347100.1 or EFMU0317_RS15685 or EFMU0317_RS14025 | -
PETHCT: Phosphoethanolamine Cytidyltransferase | CTP + O-phosphonatoethanaminium(1-) + proton => CDP-ethanolamine(1-) + Diphosphate | cytosol | 2.7.7.14 | EFMU0317_RS07675 | -
AGLPET: Alkyl Acylglycerol Phosphoethanolamine Transferase | 1-alkyl 2-acylglycerol + CDP-ethanolamine(1-) + proton => 1-alkyl 2-acylglycerol 3-phosphoethanolamine + CMP + Water | cytosol | - | mraY [WP_002286639.1] or EFMU0317_RS08600 | -
DAGEAPT: CDP-ethanolamine:N-acylsphingosine ethanolaminephosphotransferase | CDP-ethanolamine(1-) + N-acylsphingosine => CMP + proton + Ceramide phosphoethanolamine | cytosol | - | WP_002347093.1 | -